Amino acids and related molecules in an organism or community that the file does not name
Subsystem of C1M14 (sirno/niche_expansion_data), a genome-scale metabolic model of an organism or community that the file does not name. It holds 10 reactions and 5 genes.
The model file names no subsystems; reactions are grouped by the subsystem or pathway that their identifiers have in BiGG, VMH, KEGG or MetaCyc, so a group may be only a fragment of its pathway.

1. Dihydroxy acid dehydratase  2 3 dihydroxy 3 methylpentanoate
   (R)-2,3-Dihydroxy-3-methylpentanoate => H2O + R 2 Oxo 3 methylpentanoate  (cytosol)

2. Isoleucine dehydrogenase, EC 1.4.1.20, 1.4.1.9
   H2O + L-Isoleucine + NAD+ <=> H+ + NADH + Ammonium + R 2 Oxo 3 methylpentanoate  (cytosol)
   Genes: SEED_fig_6666666_289154_peg_3457

3. Histidinol phosphate transaminase, EC 2.6.1.9
   L-Glutamate + 3-(Imidazol-4-yl)-2-oxopropyl phosphate => 2-Oxoglutarate + H+ + L-Histidinol phosphate  (cytosol)
   Genes: SEED_fig_6666666_289154_peg_421

4. L methionine R oxide reductase  trdrd
   Reduced thioredoxin + L methionine R oxide => H2O + L-Methionine + Oxidized thioredoxin  (cytosol)

5. L methionine S oxide reductase  H2O2
   Hydrogen peroxide + L-Methionine => H2O + L Methionine S oxide  (cytosol)
   Genes: SEED_fig_6666666_289154_peg_413

6. L methionine S oxide reductase  trdrd, EC 1.8.4.13, 1.8.4.14
   Reduced thioredoxin + L Methionine S oxide => H2O + L-Methionine + Oxidized thioredoxin  (cytosol)
   Genes: SEED_fig_6666666_289154_peg_413

7. Ornithine carbamoyltransferase, EC 2.1.3.3
   Carbamoyl phosphate + L Ornithine <=> L-Citrulline + H+ + Phosphate  (cytosol)
   Genes: SEED_fig_6666666_289154_peg_2364

8. Phosphoribosyl AMP cyclohydrolase, EC 3.5.4.19
   H+ + H2O + 1-(5-Phosphoribosyl)-AMP => 1-(5-Phosphoribosyl)-5-[(5-phosphoribosylamino)methylideneamino]imidazole-4-carboxamide  (cytosol)
   Genes: SEED_fig_6666666_289154_peg_2459

9. 5 deoxyribos 5 ylhomocysteinase, EC 4.4.1.21
   H2O + S-Ribosyl-L-homocysteine => L-Homocysteine + D-Ribose  (cytosol)

10. Sulfinoalanine decarboxylase, EC 4.1.1.15, 4.1.1.29
   L-Cysteate => CO2 + Taurine  (cytosol)